One subsystem of 717960.3 (emmamglass/Bacterial_Pathogens_GENRE_Database), a genome-scale metabolic model of Faecalitalea cylindroides T2-87: 12 reactions and 30 genes.
The model file names no subsystems; reactions are grouped by the subsystem or pathway that their identifiers have in BiGG, VMH, KEGG or MetaCyc, so a group may be only a fragment of its pathway.
Identifiers like bgy:BGLY_1231 are KEGG genes, often of other species, which seem to stand in for this genome's matching genes.

reaction | equation | compartment | EC | gene rule | PMID
5-amino-6-(5-phosphoribitylamino)uracil phosphatase | 5-Amino-6--5-phosphoribitylaminouracil + H2O => 4--1-D-Ribitylamino-5-aminouracil + Phosphate | cytosol | 3.1.3.-, 3.1.3.104 | bgy:BGLY_1231 or vhl:BME96_15615 or vne:CFK40_16700 or spor:SporoP33_13225 or eav:EH197_16545 or sje:AAV35_001515 or crn:CAR_c10040 or ocn:CUC15_14390 or nmk:CHR53_11150 or vig:BKP57_17365 or bao:BAMF_3424 or bmq:BMQ_1974 or erm:EYR00_04730 or shv:AAT16_03310 or blut:EW640_12770 or pms:KNP414_03719 or ptl:AOT13_15145 or bcir:C2I06_06820 or bco:Bcell_4192 or ahk:NCTC10172_00676 | -
5-amino-6-(D-ribitylamino)uracil butanedionetransferase | 4--1-D-Ribitylamino-5-aminouracil + 3-4-dihydroxy-2-butanone4-phosphate => 2 H2O + Phosphate + H+ + 6-7-Dimethyl-8--1-D-ribityllumazine | cytosol | 2.5.1.78 | euc:EC1_01480 | -
6,7-Dimethyl-8-(1-D-ribityl)lumazine:6,7-dimethyl-8-(1-D-ribityl) | 2 6-7-Dimethyl-8--1-D-ribityllumazine + H+ => Riboflavin + 4--1-D-Ribitylamino-5-aminouracil | cytosol | 2.5.1.9 | euc:EC1_01500 | -
ATP:riboflavin 5'-phosphotransferase | ATP + Riboflavin <=> ADP + FMN | cytosol | 2.7.1.26 | fpla:A4U99_08190 or euc:EC1_12970 or clo:HMPREF0868_0253 or sbr:SY1_23010 | -
ATP:FMN adenylyltransferase | ATP + FMN => PPi + FAD | cytosol | 2.7.7.2 | fpla:A4U99_08190 or euc:EC1_12970 or clo:HMPREF0868_0253 or sbr:SY1_23010 | -
Fmn Hydrolase | H2O + FMN => Phosphate + H+ + Riboflavin | cytosol | 3.1.3.-, 3.1.3.102, 3.1.3.2 | erm:EYR00_04730 | -
3,4-Dihydroxy-2-butanone 4-phosphate synthase | D-Ribulose5-phosphate => Formate + 3-4-dihydroxy-2-butanone4-phosphate + H+ | cytosol | 4.1.99.12 | euc:EC1_01490 | -
GTP 7,8-8,9-dihydrolase (diphosphate-forming) | 3 H2O + GTP => 2,5-Diamino-6-(5'-phosphoribosylamino)-4-pyrimidineone + PPi + Formate + 3 H+ | cytosol | 3.5.4.25 | euc:EC1_01490 | -
2,5-Diamino-6-hydroxy-4-(5-phosphoribosylamino)-pyrimidine 2-aminohydrolase | H2O + H+ + 2,5-Diamino-6-(5'-phosphoribosylamino)-4-pyrimidineone => 5-Amino-6--5-phosphoribosylaminouracil + NH3 | cytosol | 3.5.4.26 | aarg:Aargi30884_20900 | -
5-Amino-6-(5-Phosphoribitylamino)Uracil:Nadp+ 1'-Oxidoreductase | NADP + 5-Amino-6--5-phosphoribitylaminouracil <=> NADPH + H+ + 5-Amino-6--5-phosphoribosylaminouracil | cytosol | 1.1.1.193 | aarg:Aargi30884_20900 or pmc:P9515_01181 | -
2,5-Diamino-6-(5-Phospho-D-Ribitylamino)Pyrimidin-4(3H)-One:Nad+ 1'-Oxidoreductase | NADH + H+ + 2,5-Diamino-6-(5'-phosphoribosylamino)-4-pyrimidineone <=> 2,5-diamino-6-ribitylamino-4(3H)-pyrimidinone 5'-phosphate + NAD | cytosol | 1.1.1.302 | blau:DQQ01_02765 | -
2,5-Diamino-6-(5-Phospho-D-Ribitylamino)Pyrimidin-4(3H)-One:Nadp+ 1'-Oxidoreductase | NADPH + H+ + 2,5-Diamino-6-(5'-phosphoribosylamino)-4-pyrimidineone <=> NADP + 2,5-diamino-6-ribitylamino-4(3H)-pyrimidinone 5'-phosphate | cytosol | 1.1.1.302 | blau:DQQ01_02765 | -

Genes: bgy:BGLY_1231, vhl:BME96_15615, vne:CFK40_16700, spor:SporoP33_13225, eav:EH197_16545, sje:AAV35_001515, crn:CAR_c10040, ocn:CUC15_14390, nmk:CHR53_11150, vig:BKP57_17365, bao:BAMF_3424, bmq:BMQ_1974, erm:EYR00_04730, shv:AAT16_03310, blut:EW640_12770, pms:KNP414_03719, ptl:AOT13_15145, bcir:C2I06_06820, bco:Bcell_4192, ahk:NCTC10172_00676, euc:EC1_01500, fpla:A4U99_08190, euc:EC1_12970, clo:HMPREF0868_0253, sbr:SY1_23010, euc:EC1_01490, aarg:Aargi30884_20900, pmc:P9515_01181, blau:DQQ01_02765, euc:EC1_01480

Subsystem: Riboflavin metabolism